blankName (kaist-sbml/BtaSBML2964): Amino sugar and nucleotide sugar metabolism
Organism: Homo sapiens
38 reactions and 30 genes.

- 2 chitin-component + H2O -> chitobiose in the extracellular. MAR03986, encoded by CHIT1 or CHIA. PMID 17267599.
- chitobiose + H2O -> 2 N-acetylglucosamine in the lysosome. chitobiose N-acetylglucosaminohydrolase (EC 3.2.1.52), encoded by HEXB or HEXD or HEXA. PMID 10481922, 2423070, 6219664, 758959.
- H+ + UDP-glucuronate -> CO2 + UDP-xylose in the endoplasmic reticulum. UDP-D-glucuronate carboxy-lyase (UDP-D-xylose-forming) (EC 4.1.1.35), encoded by UXS1. PMID 11877387.
- ATP + glucosamine -> ADP + glucosamine-6-phosphate + H+ in the cytosol. ATP:D-glucosamine 6-phosphotransferase (EC 2.7.1.1), encoded by HKDC1 or HK1 or HK2 or HK3. PMID 16906315, 7061426, 7150652, 8717435.
- glucosamine-6-phosphate + H2O -> fructose-6-phosphate + H+ + NH3 in the cytosol. D-glucosamine-6-phosphate aminohydrolase (ketol isomerizing) (EC 3.5.99.6), encoded by GNPDA1 or GNPDA2. PMID 10481053, 12965206, 14484386, 7577655.
- fructose-6-phosphate + glutamine -> glucosamine-6-phosphate + glutamate in the cytosol. L-glutamine:D-fructose-6-phosphate isomerase (deaminating) (EC 2.6.1.16), encoded by GFPT2 or GFPT1. PMID 10806197, 1247594.
- acetyl-CoA + glucosamine-6-phosphate -> CoA + H+ + N-acetylglucosamine-6-phosphate in the cytosol. acetyl-CoA:D-glucosamine-6-phosphate N-acetyltransferase (EC 2.3.1.4), encoded by GNPNAT1. PMID 10777580, 13428743, 2390284.
- H2O + N-acetylglucosamine-6-phosphate -> acetate + glucosamine-6-phosphate in the cytosol. N-Acetyl-D-glucosamine-6-phosphate amidohydrolase (EC 3.5.1.25), encoded by AMDHD2.
- N-acetylglucosamine-6-phosphate -> N-acetylglucosamine-1-phosphate in the cytosol. MAR04631 (EC 5.4.2.3), encoded by PGM3. PMID 11004509, 1149741.
- H+ + N-acetylglucosamine-1-phosphate + UTP -> PPi + UDP-N-acetylglucosamine in the cytosol. MAR04158 (EC 2.7.7.23), encoded by UAP1 or UAP1L1. PMID 6303311.
- UDP-N-acetyl-D-galactosamine <-> UDP-N-acetylglucosamine in the cytosol. UDP-N-acetyl-D-glucosamine 4-epimerase (EC 5.1.3.7), encoded by GALE. PMID 11841944, 2820646, 656081.
- H2O + UDP-N-acetylglucosamine -> H+ + N-acetyl-D-mannosamine + UDP in the cytosol. UDP-N-acetyl-D-glucosamine 2-epimerase (EC 5.1.3.14), encoded by GNE. PMID 10431835, 15748884, 3740419, 4337336, 5063602, 5417402, 9305887, 9305888.
- N-acetyl-D-mannosamine <-> N-acetylglucosamine in the cytosol. N-acetyl-D-glucosamine 2-epimerase (EC 5.1.3.8), encoded by RENBP. PMID 10502668, 11098137, 3977862, 3995085, 6303311, 9990133.
- ATP + N-acetylglucosamine -> ADP + H+ + N-acetylglucosamine-6-phosphate in the cytosol. ATP:N-acetyl-D-glucosamine 6-phosphotransferase (EC 2.7.1.59), encoded by NAGK. PMID 10824116, 9523722.
- ATP + N-acetyl-D-mannosamine -> ADP + H+ + N-acetylmannosamine-6-phosphate in the cytosol. ATP:N-acyl-D-mannosamine 6-phosphotransferase (EC 2.7.1.60), encoded by GNE. PMID 10431835, 6303311.
- H2O + N-acetylmannosamine-6-phosphate + PEP -> N-acetylneuraminate-9-phosphate + Pi in the cytosol. phosphoenolpyruvate:N-acetyl-D-mannosamine-6-phosphate C-(1-carboxyvinyl)transferase (phosphate-hydrolysing, 2-carboxy-2-oxoethyl-forming) (EC 2.5.1.56, 2.5.1.57), encoded by NANS. PMID 10749855, 11886839, 3977862, 6093772.
- H2O + N-acetylneuraminate-9-phosphate -> N-acetylneuraminate + Pi in the cytosol. N-Acetylneuraminate 9-phosphate phosphohydrolase (EC 3.1.3.29), encoded by NANP. PMID 16237198, 6093772, 6651781.
- H+ + N-acetylneuraminate + NADH + O2 -> H2O + NAD+ + neungc in the cytosol. N-acetylneuraminate,ferrocytochrome-b5:oxygen oxidoreductase (N-acetyl-hydroxylating) (EC 1.14.18.2), no gene assigned. PMID 11522391, 12192086.
- CMP-neuNGc + PPi <-> CTP + neungc in the cytosol. CTP:N-glycoloylneuraminate cytidylyltransferase (EC 2.7.7.43), encoded by CMAS. PMID 1577759, 422125, 4288894, 4803836, 9689047.
- CTP + N-acetylneuraminate -> CMP-N-acetylneuraminate + PPi in the cytosol. CTP:N-acetylneuraminate cytidylyltransferase (EC 2.7.7.43), encoded by CMAS.
- N-acetyl-D-mannosamine + pyruvate <-> N-acetylneuraminate in the cytosol. N-Acetylneuraminate pyruvate-lyase (N-acetyl-D-mannosamine-forming), encoded by NPL.
- H2O + UDP-N-acetylglucosamine -> H+ + N-acetyl-D-mannosamine + UDP in the endoplasmic reticulum. UDP-N-acetyl-D-glucosamine 2-epimerase (EC 5.1.3.14), encoded by GNE. PMID 10431835, 15748884, 3740419, 4337336, 5063602, 5417402, 9305887, 9305888.
- CMP-neuNGc + H2O + NAD+ -> CMP-N-acetylneuraminate + H+ + NADH + O2 in the cytosol. CMP-N-acetylneuraminate,ferrocytochrome-b5:oxygen oxidoreductase (N-acetyl-hydroxylating) (EC 1.14.18.2), no gene assigned. PMID 11211935, 2249689, 8112313.
- CMP-neuNGc + H2O + NADP+ -> CMP-N-acetylneuraminate + H+ + NADPH + O2 in the cytosol. MAR04534 (EC 1.14.18.2), no gene assigned. PMID 10052592, 1964451, 2249689.
- CMP-N-acetylneuraminate + PPi <-> CTP + N-acetylneuraminate in the nucleus. CTP:N-acetylneuraminate cytidylyltransferase (EC 2.7.7.43), encoded by CMAS. PMID 6084482, 9689047.
- dTTP + glucose-1-phosphate + H+ -> dTDP-glucose + PPi in the cytosol. dTTP:alpha-D-glucose-1-phosphate thymidylyltransferase, no gene assigned.
- dTDP-glucose -> 4,6-dideoxy-4-oxo-dTDP-D-glucose + H2O in the cytosol. dTDPglucose 4,6-hydro-lyase (EC 4.2.1.46), encoded by TGDS.
- 4,6-dideoxy-4-oxo-dTDP-D-glucose -> dTDP-4-dehydro-6-deoxy-L-mannose in the cytosol. dTDP-4-dehydro-6-deoxy-alpha-D-glucose 3,5-epimerase, no gene assigned.
- dTDP-4-dehydro-6-deoxy-L-mannose + H+ + NADPH -> dTDP-6-deoxy-L-mannose + NADP+ in the cytosol. dTDP-beta-L-rhamnose:NADP+ 4-oxidoreductase, no gene assigned.
- dTDP-galactose <-> dTDP-glucose in the cytosol. dTDPglucose 4-epimerase (EC 5.1.3.2), encoded by GALE.
- ATP + N-acetylgalactosamine -> ADP + H+ + N-acetylgalactosamine-1-phosphate in the cytosol. MAR08366, no gene assigned.
- H+ + N-acetylgalactosamine-1-phosphate + UTP -> PPi + UDP-N-acetyl-D-galactosamine in the cytosol. UTP:N-acetyl-alpha-D-galactosamine-1-phosphate uridylyltransferase, no gene assigned.
- ITP + N-acetylgalactosamine -> H+ + IDP + N-acetylgalactosamine-1-phosphate in the cytosol. MAR08367, no gene assigned.
- H2O + mannose-6-phosphate + PEP -> 3-deoxy-D-glycero-D-galacto-2-nonulosonic acid-9-phosphate + Pi in the cytosol. MAR08371, encoded by NANS.
- 3-deoxy-D-glycero-D-galacto-2-nonulosonic acid-9-phosphate + H2O -> 3-deoxy-D-glycero-D-galacto-2-nonulosonic acid + Pi in the cytosol. MAR08372, no gene assigned.
- chitin-component + H2O -> N-acetylglucosamine in the cytosol. chitobiose N-acetylglucosaminohydrolase (EC 3.2.1.14), encoded by MANSC1 or CHI3L1 or CHIT1 or CHIA.
- chitin-component + H2O -> N-acetylglucosamine in the extracellular. chitobiose N-acetylglucosaminohydrolase (EC 3.2.1.14), encoded by CHIA.
- H+ + UDP-glucuronate -> CO2 + UDP-xylose in the Golgi apparatus. UDP-D-glucuronate carboxy-lyase (UDP-D-xylose-forming) (EC 4.1.1.35), encoded by UXS1.